Glyoxylate and dicarboxylate metabolism in Sneathia sanguinegens
Subsystem of 40543.27 (emmamglass/ProbioticsAndWomensHealth), a genome-scale metabolic model of Sneathia sanguinegens. It holds 4 reactions and 6 genes.
The model file names no subsystems; reactions are grouped by the subsystem or pathway that their identifiers have in BiGG, VMH, KEGG or MetaCyc, so a group may be only a fragment of its pathway.
The model names genes by KEGG entries, such as sage:EN72_04265. These are probably homologs, not this organism's own genes.

1. Phosphoglycolate Phosphatase, Glyoxysomal, EC 3.1.3.18
   2-Phosphoglycolate + H2O => Glycolate + Phosphate  (cytosol)
   Genes: sage:EN72_04265 or sagi:MSA_8460 or sns:VC03_01895

2. Aminomethyltransferase, EC 1.4.4.2, 1.8.1.4, 2.1.2.10
   NAD + Glycine + Tetrahydrofolate <=> NADH + CO2 + NH3 + 5-10-Methylenetetrahydrofolate  (cytosol)
   Genes: sns:VC03_00880

3. 2-Keto-4-Hydroxyglutaric Aldolase, EC 4.1.3.16, 4.1.3.42
   4-Hydroxy-2-oxoglutarate <=> Glyoxalate + Pyruvate  (cytosol)
   Genes: erh:ERH_1223 or sns:VC03_04695

4. 3-Oxalomalate Glyoxylate-Lyase (Oxaloacetate-Forming), EC 4.1.3.13
   3-Oxalomalate <=> Oxaloacetate + Glyoxalate  (cytosol)